Starch and sucrose metabolism in Methanobrevibacter ruminantium (strain ATCC 35063 / DSM 1093 / JCM 13430 / M1)
Subsystem of Path2Models BMID000000141367, a genome-scale metabolic model of Methanobrevibacter ruminantium (strain ATCC 35063 / DSM 1093 / JCM 13430 / M1). It holds 4 reactions and 7 genes.
The model assigns no subsystems; reactions are grouped by the KEGG pathway of their KEGG reaction, so a group may be only a fragment of its pathway. Arrows are two-way because the pipeline did not curate directions.

1. alpha-D-Glucose 1-phosphate 1,6-phosphomutase (MNXR34277_i), EC 5.4.2.10, 5.4.2.2, 5.4.2.5, 5.4.2.6, 5.4.2.8
   alpha-D-glucose 6-phosphate(2-) ⇌ alpha-D-glucose 1-phosphate(2-)  (intracellular)
   Genes: glmM [mru_0449]

2. UTP:alpha-D-glucose-1-phosphate uridylyltransferase (MNXR37123_i), EC 2.7.7.9
   H(+) + diphosphate(3-) + UDP-D-glucose(2-) ⇌ H(+) + UTP (3-) + alpha-D-glucose 1-phosphate(2-)  (intracellular)
   Genes: galU [mru_1461] or MetaCyc_GHDG_1496_MONOMER

3. UDP-glucose:NAD+ 6-oxidoreductase (MNXR24865_i), EC 1.1.1.22
   H2O + UDP-D-glucose(2-) + 2 NAD(+) ⇌ 3 H(+) + 2 NADH(2-) + UDP-alpha-D-glucuronate(3-)  (intracellular)
   Genes: MRU_RS05285 [mru_1051] or MetaCyc_GHDG_1086_MONOMER or MetaCyc_GHDG_1110_MONOMER

4. 1,4-(1,3;1,4)-beta-D-Glucan 4-glucanohydrolase (MNXR35779_i), EC 3.2.1.4, 3.2.1.91
   H2O + Cellulose ⇌ cellobiose + Cellulose  (intracellular)
   Genes: MRU_RS05615 [mru_1119]